One subsystem of AGORA2 Lachnobacterium bovis C6A12, a genome-scale metabolic model of Lachnobacterium bovis C6A12, version 2.01: 18 reactions and 2 genes.
Reactions are grouped by the subsystem they have in other AGORA2 strains.

- L-alanyl-L-aspartate + H2O ⇌ L-alanine + L-aspartate in the cytoplasm. Hydrolysis of L-alanyl-L-aspartate (EC 3.4.11.23), encoded by T535_RS0107935 or T535_RS0101400.
- L-alanyl-L-glutamine + H2O ⇌ L-alanine + L-glutamine in the cytoplasm. Hydrolysis of L-alanyl-L-glutamine (EC 3.4.11.23), encoded by T535_RS0107935 or T535_RS0101400.
- L-alanyl-L-glutamate + H2O ⇌ L-alanine + L-glutamate in the cytoplasm. Hydrolysis of L-alanyl-L-glutamate (EC 3.4.11.23), encoded by T535_RS0107935 or T535_RS0101400.
- L-alanylglycine + H2O ⇌ L-alanine + Glycine in the cytoplasm. Hydrolysis of L-alanylglycine (EC 3.4.11.23), encoded by T535_RS0101400 or T535_RS0107935.
- L-alanyl-L-histidine + H2O ⇌ L-alanine + L-histidine in the cytoplasm. Hydrolysis of L-alanyl-L-histidine (EC 3.4.11.23), encoded by T535_RS0107935 or T535_RS0101400.
- L-alanyl-L-leucine + H2O ⇌ L-alanine + L-leucine in the cytoplasm. Hydrolysis of L-alanyl-L-leucine (EC 3.4.11.23), encoded by T535_RS0101400 or T535_RS0107935.
- L-alanyl-L-threonine + H2O ⇌ L-alanine + L-threonine in the cytoplasm. Hydrolysis of L-alanyl-L-threonine (EC 3.4.11.23), encoded by T535_RS0101400 or T535_RS0107935.
- H2O + L-methionyl-L-alanine ⇌ L-alanine + L-methionine in the cytoplasm. Hydrolysis of L-methionyl-L-alanine (EC 3.4.11.23), encoded by T535_RS0107935 or T535_RS0101400.
- Glycyl-L-methionine + H2O ⇌ Glycine + L-methionine in the cytoplasm. Hydrolysis of Glycyl-L-methionine (EC 3.4.11.23), encoded by T535_RS0101400 or T535_RS0107935.
- Glycyl-L-asparagine + H2O ⇌ L-asparagine + Glycine in the cytoplasm. Hydrolysis of Glycyl-L-asparagine (EC 3.4.11.23), encoded by T535_RS0107935 or T535_RS0101400.
- Glycyl-L-aspartate + H2O ⇌ L-aspartate + Glycine in the cytoplasm. Hydrolysis of Glycyl-L-aspartate (EC 3.4.11.23), encoded by T535_RS0101400 or T535_RS0107935.
- Glycyl-L-glutamine + H2O ⇌ L-glutamine + Glycine in the cytoplasm. Hydrolysis of Glycyl-L-glutamine (EC 3.4.11.23), encoded by T535_RS0107935 or T535_RS0101400.
- Glycyl-L-glutamate + H2O ⇌ L-glutamate + Glycine in the cytoplasm. Hydrolysis of Glycyl-L-glutamate (EC 3.4.11.23), encoded by T535_RS0107935 or T535_RS0101400.
- Glycylleucine + H2O ⇌ Glycine + L-leucine in the cytoplasm. Hydrolysis of Glycylleucine (EC 3.4.11.2), encoded by T535_RS0101400 or T535_RS0107935.
- Glycylphenylalanine + H2O ⇌ Glycine + L-phenylalanine in the cytoplasm. Hydrolysis of Glycylphenylalanine (EC 3.4.11.2), encoded by T535_RS0101400 or T535_RS0107935.
- Glycylproline + H2O ⇌ Glycine + L-proline in the cytoplasm. Hydrolysis of Prolylglycine (EC 3.4.13.18), encoded by T535_RS0101400 or T535_RS0107935.
- Glycyl-L-tyrosine + H2O ⇌ Glycine + L-tyrosine in the cytoplasm. Hydrolysis of Glycyl-L-tyrosine (EC 3.4.11.23), encoded by T535_RS0101400 or T535_RS0107935.
- Gly-Cys + H2O → L-cysteine + Glycine in the cytoplasm. Gly-Cys aminopeptidase, encoded by T535_RS0107935 or T535_RS0101400.

Genes: T535_RS0107935, T535_RS0101400

Subsystem: Peptide metabolism